EMBL GEMs Bacillus massilioanorexius AP8: Methionine Metabolism
Organism: Bacillus massilioanorexius AP8
17 reactions and 11 genes.
The model file names no subsystems; reactions are grouped by the subsystem or pathway that their identifiers have in BiGG, VMH, KEGG or MetaCyc, so a group may be only a fragment of its pathway.

- Acetyl-CoA + L-Homoserine <=> Coenzyme A + O Acetyl L homoserine in the cytosol. Homoserine O trans acetylase (EC 2.3.1.31), encoded by WP_019243823.1.
- Hydrogen sulfide + O Acetyl L homoserine => Acetate + H+ + L-Homocysteine in the cytosol. O acetylhomoserine  thiol  lyase (EC 2.5.1.49), encoded by WP_019241813.1 or WP_019243823.1.
- 5-Methyltetrahydrofolate + L-Homocysteine => H+ + L-Methionine + 5,6,7,8-Tetrahydrofolate in the cytosol. Methionine synthase (EC 2.1.1.13), encoded by WP_019240930.1 or WP_019241811.1.
- ATP + H2O + L-Methionine => S-Adenosyl-L-methionine + Phosphate + Diphosphate in the cytosol. Methionine adenosyltransferase (EC 2.5.1.6), encoded by WP_019243968.1.
- S-Adenosyl-L-methionine + Cytosine <=> S-Adenosyl-L-homocysteine + H+ + 5-Methylcytosine in the cytosol. Cytosine 5 methyltransferase (EC 2.1.1.37), no gene assigned.
- S-Adenosyl-L-homocysteine + H2O => Adenine + S-Ribosyl-L-homocysteine in the cytosol. S-adenosylhomocysteine nucleosidase (EC 3.2.2.9), encoded by WP_019242682.1 or WP_019243556.1.
- S-Ribosyl-L-homocysteine => 4,5-dihydroxy-2,3-pentanedione + L-Homocysteine in the cytosol. S-ribosylhomocysteine cleavage enzyme (EC 4.4.1.21), encoded by WP_019243984.1.
- 4,5-dihydroxy-2,3-pentanedione => H2O + 4-hydroxy-5-methyl-3(2H)-furanone in the cytosol. 4,5-dihydroxy-2,3-pentanedione cyclization (spontaneous), spontaneous (no gene).
- H2O + L-Methionine => 2-Oxobutanoate + Ammonium + Methanethiol in the cytosol. Methionine g lyase (EC 4.4.1.11), encoded by WP_019243505.1.
- L-Cysteine + O Acetyl L homoserine => Acetate + L-Cystathionine + H+ in the cytosol. Metb1 (EC 2.5.1.48), encoded by WP_019241813.1.
- L-Cystathionine + H2O => 2-Oxobutanoate + L-Cysteine + Ammonium in the cytosol. Cystathionine g lyase (EC 4.4.1.1), encoded by WP_019241813.1.
- L-Cysteine + O-Succinyl-L-homoserine => L-Cystathionine + H+ + Succinate in the cytosol. O-succinylhomoserine lyase (L-cysteine) (EC 2.5.1.48), encoded by WP_019241813.1 or WP_019243823.1.
- L-Cystathionine + H2O => L-Homocysteine + Ammonium + Pyruvate in the cytosol. Cystathionine b-lyase (EC 4.4.1.8), encoded by WP_019241813.1 or WP_019243756.1.
- L-Homoserine + Succinyl-CoA => Coenzyme A + O-Succinyl-L-homoserine in the cytosol. Homoserine O-succinyltransferase (EC 2.3.1.46), encoded by WP_019241911.1.
- Hydrogen sulfide + O-Succinyl-L-homoserine => L-Homocysteine + Succinate in the cytosol. O succinylhomoserine lyase  H2S (EC 2.5.1.-, 2.5.1.48), encoded by WP_019241813.1.
- Hydrogen sulfide + O-Succinyl-L-homoserine => H+ + L-Homocysteine + Succinate in the cytosol. O-succinylhomoserine lyase (H2S) (EC 2.5.1.48), encoded by WP_019241813.1 or WP_019243823.1.
- H2O + O-Succinyl-L-homoserine => 2-Oxobutanoate + H+ + Ammonium + Succinate in the cytosol. O succinylhomoserine lyase  elimination   reversible (EC 4.2.99.9), encoded by WP_019241813.1.

Genes: WP_019242682.1, WP_019243556.1, WP_019241813.1, WP_019243823.1, WP_019243756.1, WP_019241911.1, WP_019243968.1, WP_019243505.1, WP_019240930.1, WP_019241811.1, WP_019243984.1